One subsystem of Path2Models BMID000000140717, a genome-scale metabolic model of Desulfotalea psychrophila (strain LSv54 / DSM 12343): 26 reactions and 87 genes.
The model assigns no subsystems; reactions are grouped by the KEGG pathway of their KEGG reaction, so a group may be only a fragment of its pathway. Arrows are two-way because the pipeline did not curate directions.

- ADP + phosphate + succinyl-CoA(5-) <=> CoA + succinate(2-) + ATP in the intracellular. Succinate:CoA ligase (ADP-forming) (EC 6.2.1.4, 6.2.1.5), encoded by DP0284 or DP0286.
- H(+) + succinate(2-) + FAD <=> H(+) + FADH2 + fumarate(2-) in the intracellular. Succinate:(acceptor) oxidoreductase (EC 1.3.5.1, 1.3.99.1), encoded by DP2135 or DP2136 or DP2137.
- H2O + fumarate(2-) <=> (S)-malate in the intracellular. (S)-malate hydro-lyase (fumarate-forming) (EC 4.2.1.2), encoded by DP2387 or DP2952 or MetaCyc_GJW5_2454_MONOMER.
- H(+) + NADH(2-) + oxaloacetate <=> NAD(+) + (S)-malate in the intracellular. (S)-malate:NAD+ oxidoreductase (EC 1.1.1.299, 1.1.1.37, 1.1.1.38), encoded by DP0661 or MetaCyc_GJW5_671_MONOMER.
- succinyl-CoA(5-) + (S)-malate <=> (S)-malyl-CoA + succinate(2-) in the intracellular. succinyl-CoA:malate CoA-transferase (EC 2.8.3.-), encoded by DP0284 or DP0286.
- H(+) + NADH(2-) + (6R)-5,10-methylenetetrahydrofolate <=> 5-methyltetrahydrofolate(2-) + NAD(+) in the intracellular. 5-methyltetrahydrofolate:NAD+ oxidoreductase (EC 1.5.1.20), encoded by DP1612 or MetaCyc_GJW5_1665_MONOMER.
- H2O + cis-aconitate(3-) <=> isocitrate(3-) in the intracellular. isocitrate hydro-lyase (cis-aconitate-forming) (EC 4.2.1.3), encoded by DP0128.
- CO(2) + 2-oxoglutarate + NADPH <=> NADP(+) + isocitrate(3-) in the intracellular. Isocitrate:NADP+ oxidoreductase (decarboxylating) (EC 1.1.1.42), encoded by DP0778.
- H(+) + malonyl-CoA(5-) + NADPH <=> CoA + 3-oxopropanoate + NADP(+) in the intracellular. 3-oxopropanoate:NADP+ oxidoreductase (CoA-malonylating) (EC 1.2.1.-, 1.2.1.18, 1.2.1.75), encoded by DP1915.
- (6R)-5,10-methylenetetrahydrofolate + NADP(+) <=> (6R)-5,10-methenyltetrahydrofolate + NADPH in the intracellular. 5,10-methylenetetrahydrofolate:NADP+ oxidoreductase (EC 1.5.1.5), encoded by DP1901 or MetaCyc_GJW5_1962_MONOMER.
- H2O + (6R)-5,10-methenyltetrahydrofolate <=> H(+) + 10-formyltetrahydrofolate(2-) in the intracellular. 5,10-Methenyltetrahydrofolate 5-hydrolase (decyclizing) (EC 3.5.4.9, 6.3.4.3), encoded by DP1901 or MetaCyc_GJW5_1962_MONOMER.
- ATP + formate + (6S)-5,6,7,8-tetrahydrofolate <=> 10-formyltetrahydrofolate(2-) + ADP + phosphate in the intracellular. Formate:tetrahydrofolate ligase (ADP-forming) (EC 3.5.4.9, 6.3.4.3), encoded by DP2227 or DP1615 or DP1741 or MetaCyc_GJW5_2293_MONOMER.
- formate + NADP(+) <=> CO(2) + NADPH in the intracellular. formate:NADP+ oxidoreductase (EC 1.2.1.2, 1.2.1.43), encoded by DP0481 or DP0682 or DP1767 or DP1768 or DP1769 or DP2986 or DP2987 or DP2988 or MetaCyc_GJW5_486_MONOMER or MetaCyc_GJW5_692_MONOMER or MetaCyc_GJW5_3071_MONOMER or MetaCyc_GJW5_3072_MONOMER or MetaCyc_GJW5_3073_MONOMER.
- H(+) + CO(2) + reduced ferredoxin + acetyl-CoA(4-) <=> CoA + oxidized ferredoxin + pyruvate in the intracellular. pyruvate:ferredoxin 2-oxidoreductase (CoA-acetylating) (EC 1.2.7.-, 1.2.7.1), encoded by DP1199 or DP1200 or DP1201 or DP0303 or DP0616 or DP1823 or DP2094 or DP2095 or DP2096 or DP3027 or DPPB38 or DPPB39 or DPPB40 or DP2886 or MetaCyc_GJW5_1238_MONOMER or MetaCyc_GJW5_1239_MONOMER or MetaCyc_GJW5_1240_MONOMER.
- 2 H(+) + CO(2) + 2 reduced ferredoxin + succinyl-CoA(5-) <=> CoA + 2 oxidized ferredoxin + 2-oxoglutarate in the intracellular. 2-oxoglutarate:ferredoxin oxidoreductase (decarboxylating) (EC 1.2.7.3), encoded by DP0892 or DP2102 or DP2103 or DP2319 or DP2320 or DP2321 or DP2322 or DP0303.
- CO(2) + reduced ferredoxin <=> oxidized ferredoxin + H2O + carbon monoxide(1+) in the intracellular. carbon-monoxide,water:ferredoxin oxidoreductase (EC 1.2.7.4), encoded by DP2532.
- pyruvate + ATP + bicarbonate <=> H(+) + oxaloacetate + ADP + phosphate in the intracellular. Pyruvate:carbon-dioxide ligase (ADP-forming) (EC 6.4.1.1), encoded by DP0686 or DP0687 or MetaCyc_GJW5_696_MONOMER.
- CoA + citrate + ATP <=> acetyl-CoA(4-) + oxaloacetate + ADP + phosphate in the intracellular. acetyl-CoA:oxaloacetate C-acetyltransferase [(pro-S)-carboxymethyl-forming, ADP-phosphorylating] (EC 2.3.3.8, 4.1.3.6), encoded by DP0394 or DP1088.
- diphosphate(3-) + AMP + acetyl-CoA(4-) <=> CoA + acetate + ATP in the intracellular. Acetate:CoA ligase (AMP-forming) (EC 6.2.1.1), encoded by DP0825 or DP0826 or DP2097 or DPPB37 or MetaCyc_GJW5_668_MONOMER or MetaCyc_GJW5_852_MONOMER or MetaCyc_GJW5_853_MONOMER or MetaCyc_GJW5_3242_MONOMER or MetaCyc_GJW5_2162_MONOMER.
- acetyl phosphate(2-) + ADP <=> acetate + ATP in the intracellular. ATP:acetate phosphotransferase (EC 2.7.2.1, 2.7.2.15), encoded by DP0559 or MetaCyc_GJW5_565_MONOMER.
- CoA + acetyl phosphate(2-) <=> acetyl-CoA(4-) + phosphate in the intracellular. acetyl-CoA:phosphate acetyltransferase (EC 2.3.1.8), encoded by DP0558 or DP3035 or MetaCyc_GJW5_3122_MONOMER or MetaCyc_GJW5_564_MONOMER.
- H(+) + malonyl-CoA(5-) + ADP + phosphate <=> acetyl-CoA(4-) + ATP + bicarbonate in the intracellular. Acetyl-CoA:carbon-dioxide ligase (ADP-forming) (EC 6.4.1.2), encoded by DP1813.
- H(+) + oxaloacetate + phosphate <=> CO(2) + H2O + phosphoenolpyruvate in the intracellular. phosphate:oxaloacetate carboxy-lyase (adding phosphate;phosphoenolpyruvate-forming) (EC 4.1.1.31), encoded by DP1093.
- pyruvate + ATP + phosphate <=> H(+) + diphosphate(3-) + AMP + phosphoenolpyruvate in the intracellular. ATP:pyruvate,phosphate phosphotransferase (EC 2.7.9.1), encoded by DP1368 or MetaCyc_GJW5_850_MONOMER or MetaCyc_GJW5_2924_MONOMER or MetaCyc_GJW5_1416_MONOMER.
- H2O + pyruvate + ATP <=> 2 H(+) + AMP + phosphoenolpyruvate + phosphate in the intracellular. ATP:pyruvate,water phosphotransferase (EC 2.7.9.2), encoded by DP3116 or MetaCyc_GJW5_850_MONOMER or MetaCyc_GJW5_2924_MONOMER.
- H2O + cis-aconitate(3-) <=> citrate in the intracellular. citrate hydro-lyase (cis-aconitate-forming) (EC 4.2.1.3, 4.2.1.4), encoded by DP0128 or MetaCyc_GJW5_130_MONOMER.

Genes: DP1199, DP1200, DP1201, DP0303, DP0616, DP1823, DP2094, DP2095, DP2096, DP3027, DPPB38, DPPB39, DPPB40, DP2886, MetaCyc_GJW5_1238_MONOMER, MetaCyc_GJW5_1239_MONOMER, MetaCyc_GJW5_1240_MONOMER, DP0825, DP0826, DP2097, DPPB37, MetaCyc_GJW5_668_MONOMER, MetaCyc_GJW5_852_MONOMER, MetaCyc_GJW5_853_MONOMER, MetaCyc_GJW5_3242_MONOMER, MetaCyc_GJW5_2162_MONOMER, DP0892, DP2102, DP2103, DP2319, DP2320, DP2321, DP2322, DP0284, DP0286, DP2387, DP2952, MetaCyc_GJW5_2454_MONOMER, DP0128, MetaCyc_GJW5_130_MONOMER, DP0661, MetaCyc_GJW5_671_MONOMER, DP0686, DP0687, MetaCyc_GJW5_696_MONOMER, DP0558, DP3035, MetaCyc_GJW5_3122_MONOMER, MetaCyc_GJW5_564_MONOMER, DP0559, MetaCyc_GJW5_565_MONOMER, DP0778, DP1368, MetaCyc_GJW5_850_MONOMER, MetaCyc_GJW5_2924_MONOMER, MetaCyc_GJW5_1416_MONOMER, DP1813, DP1915, DP2135, DP2136, DP2137, DP1612, MetaCyc_GJW5_1665_MONOMER, DP1901, MetaCyc_GJW5_1962_MONOMER, DP2227, DP1615, DP1741, MetaCyc_GJW5_2293_MONOMER, DP2532, DP0394, DP1088, DP1093, DP3116, DP0481, DP0682, DP1767, DP1768, DP1769, DP2986, DP2987, DP2988, MetaCyc_GJW5_486_MONOMER, MetaCyc_GJW5_692_MONOMER, MetaCyc_GJW5_3071_MONOMER, MetaCyc_GJW5_3072_MONOMER, MetaCyc_GJW5_3073_MONOMER

Subsystem: Carbon fixation pathways in prokaryotes